Glycerophospholipid metabolism in Escherichia coli ARS4 2123 (part 1 of 2)
Subsystem of AGORA2 Escherichia coli ARS4 2123, a genome-scale metabolic model of Escherichia coli ARS4 2123, version 2.01. It holds 205 reactions and 77 genes.

1. 2-Acyl-1-(1-alkenyl)-sn-glycero-3-phosphate hydrolase (AAGPH)
   2-Acyl-1-(1-Alkenyl)-Sn-Glycero-3-Phosphate + H2O <-> 1-Alkenyl-2-acylglycerol + 2 H+ + phosphate  (cytosol)
   Genes: WP_001298457.1

2. CDPcholine:1-alkenyl-2-acylglycerol cholinephosphotransferase (AAGCPT)
   1-Alkenyl-2-acylglycerol + CDPcholine <-> Choline plasmalogen + CMP + H+  (cytosol)
   Genes: WP_001297350.1

3. Acetyl-CoA:1-alkyl-sn-glycero-3-phosphate 2-O-acetyltransferase (AGPAT)
   1-alkyl-sn-glycerol 3-phosphate(1-) + Acetyl-CoA + H+ <-> 2-Acetyl-1-alkyl-sn-glycero-3-phosphate + CoA  (cytosol)
   Genes: ECARS42123_RS13705 or WP_000989436.1

4. 14-methyl-hexa-decanoyl-ACP[acyl-carrier-protein] transferase (AIHPDCOATA), EC 2.3.1.180
   14-methyl-hexa-decanoyl-ACP + CoA <-> acyl carrier protein + fa12coa,Anteiso-C17:0 CoA Anteisoheptadecanoyl-CoA  (cytosol)
   Genes: ECARS42123_RS16825

5. 2-methylbutanoyl-CoA[acyl-carrier-protein] transferase (2MBCOATA), EC 2.3.1.180
   2-methylbutanoyl-CoA(4-) + acyl carrier protein <-> 2-methylbutanoyl-ACP,2-methylbutyryl-ACP + CoA  (cytosol)
   Genes: ECARS42123_RS16825

6. 12-methyl-tetra-decanoyl-ACP[acyl-carrier-protein] transferase (AIPDCOATA), EC 2.3.1.180
   12-methyl-tetra-decanoyl-ACP + CoA <-> acyl carrier protein + fa4coa,Anteiso-C15:0 CoA Anteisopentadecanoyl-CoA  (cytosol)
   Genes: ECARS42123_RS16825

7. 2-methylpropionyl-CoA[acyl-carrier-protein] transferase (IBCOATA), EC 2.3.1.180
   acyl carrier protein + isobutyryl-CoA(4-) <-> 2-methylpropionyl-ACP,isobutyryl-ACP + CoA  (cytosol)
   Genes: ECARS42123_RS16825

8. 14-methyl-pentadecanoyl-ACP[acyl-carrier-protein] transferase (IHDCOATA), EC 2.3.1.180
   14-methyl-pentadecanoyl-ACP + CoA <-> acyl carrier protein + fa6coa,Iso-C16:0 CoA Isohexadecanoyl-CoA  (cytosol)
   Genes: ECARS42123_RS16825

9. 15-methyl-hexa-decanoyl-ACP[acyl-carrier-protein] transferase (IHPDCOATA), EC 2.3.1.180
   15-methyl-hexa-decanoyl-ACP + CoA <-> acyl carrier protein + fa11coa, Iso-C17:0 CoA Isoheptadecanoyl-CoA  (cytosol)
   Genes: ECARS42123_RS16825

10. 13-methyl-tetra-decanoyl-ACP[acyl-carrier-protein] transferase (IPDCOATA), EC 2.3.1.180
   13-methyl-tetra-decanoyl-ACP + CoA <-> acyl carrier protein + fa3coa,Iso-C15:0 CoA Isopentadecanoyl-CoA  (cytosol)
   Genes: ECARS42123_RS16825

11. 12-methyl-tridecanoyl-ACP[acyl-carrier-protein] transferase (ITDCOATA), EC 2.3.1.180
   12-methyl-tridecanoyl-ACP + CoA <-> acyl carrier protein + fa1coa,Iso-C14:0 CoA Isotetradecanoyl-CoA  (cytosol)
   Genes: ECARS42123_RS16825

12. 3-methylbutanoyl-CoA[acyl-carrier-protein] transferase (IVCOATA), EC 2.3.1.180
   acyl carrier protein + Isovaleryl-CoA <-> 3-methylbutanoyl-ACP,isovaleryl-ACP + CoA  (cytosol)
   Genes: ECARS42123_RS16825

13. hexadecanoyl-ACP[acyl-carrier-protein] transferase (PMTCOATA), EC 2.3.1.180
   CoA + Palmitoyl-ACP (n-C16:0ACP) <-> acyl carrier protein + Palmitoyl-CoA (n-C16:0CoA)  (cytosol)
   Genes: ECARS42123_RS16825

14. stearyl-ACP[acyl-carrier-protein] transferase (STCOATA), EC 2.3.1.180
   CoA + Octadecanoyl-ACP (n-C18:0ACP) <-> acyl carrier protein + Stearoyl-CoA (n-C18:0CoA)  (cytosol)
   Genes: ECARS42123_RS16825

15. tetradecanoyl-ACP[acyl-carrier-protein] transferase (TDCOATA), EC 2.3.1.180
   CoA + Myristoyl-ACP (n-C14:0ACP) <-> acyl carrier protein + Tetradecanoyl-CoA (n-C14:0CoA)  (cytosol)
   Genes: ECARS42123_RS16825

16. myristoyl-1-acylglycerol-3-phosphate O-acyltransferase (ACOAAGPAT140), EC 2.3.1.51
   1-tetradecanoyl-sn-glycerol 3-phosphate + Tetradecanoyl-CoA (n-C14:0CoA) -> CoA + 1,2-ditetradecanoyl-sn-glycerol 3-phosphate  (cytosol)
   Genes: WP_000965712.1 or ECARS42123_RS07240

17. CDP-diacylglycerol synthetase (n-C14:0) (DASYN140), EC 2.7.7.41
   CTP + H+ + 1,2-ditetradecanoyl-sn-glycerol 3-phosphate -> CDP-1,2-ditetradecanoylglycerol + Diphosphate  (cytosol)
   Genes: ECARS42123_RS21900 or WP_000922439.1

18. CDP-Diacylglycerol pyrophostatase (n-C14:0) (CDAPPA140), EC 3.6.1.26
   CDP-1,2-ditetradecanoylglycerol + H2O -> CMP + 2 H+ + 1,2-ditetradecanoyl-sn-glycerol 3-phosphate  (cytosol)
   Genes: WP_001298413.1 or ECARS42123_RS02990

19. Phosphatidylglycerol synthase (n-C14:0) (PGSA140), EC 2.7.8.5
   CDP-1,2-ditetradecanoylglycerol + Glycerol 3-phosphate -> CMP + H+ + Phosphatidylglycerophosphate (ditetradecanoyl, n-C14:0)  (cytosol)
   Genes: ECARS42123_RS12925 or WP_001160187.1

20. phosphatidylglycerol phosphate phosphatase (n-C14:0) (PGPP140), EC 3.1.3.27
   H2O + Phosphatidylglycerophosphate (ditetradecanoyl, n-C14:0) -> Phosphatidylglycerol (ditetradecanoyl, n-C14:0) + phosphate  (cytosol)
   Genes: (WP_000154049.1 or ECARS42123_RS20795) or (ECARS42123_RS16020 or WP_001256554.1)

21. myristoyl-cardiolipin synthase (CLPNS140), EC 2.7.8.-
   2 Phosphatidylglycerol (ditetradecanoyl, n-C14:0) <-> cardiolipin (tetratetradecanoyl, n-C14:0) + Glycerol  (cytosol)
   Genes: ECARS42123_RS16155 or ECARS42123_RS19200

22. palmitoyl-cardiolipin synthase (CLPNS160), EC 2.7.8.-
   2 Phosphatidylglycerol (dihexadecanoyl, n-C16:0) <-> cardiolipin (tetrahexadecanoyl, n-C16:0) + Glycerol  (cytosol)
   Genes: ECARS42123_RS16155 or ECARS42123_RS19200

23. stearoyl-cardiolipin synthase (CLPNS180), EC 2.7.8.-
   2 Phosphatidylglycerol (dioctadecanoyl, n-C18:0) <-> cardiolipin (tetraoctadecanoyl, n-C18:0) + Glycerol  (cytosol)
   Genes: ECARS42123_RS19200 or ECARS42123_RS16155

24. anteisopentadecanoyl-cardiolipin synthase (CLPNSAI15), EC 2.7.8.-
   2 Phosphatidylglycerol (12-methyl-tetradecanoyl, anteiso-C15) <-> cardiolipin (12-methyl-tetradecanoyl, anteiso-C15) + Glycerol  (cytosol)
   Genes: ECARS42123_RS19200 or ECARS42123_RS16155

25. anteisoheptadecanoyl-cardiolipin synthase (CLPNSAI17), EC 2.7.8.-
   2 Phosphatidylglycerol (14-methyl-hexadecanoyl, anteiso-C17) <-> cardiolipin (14-methyl-hexadecanoyl, anteiso-C17) + Glycerol  (cytosol)
   Genes: ECARS42123_RS19200 or ECARS42123_RS16155

26. isotetradecanoyl-cardiolipin synthase (CLPNSI14), EC 2.7.8.-
   2 Phosphatidylglycerol (12-methyltridecanoyl, iso-C14) <-> cardiolipin (12-methyl-tridecanoyl, iso-C14) + Glycerol  (cytosol)
   Genes: ECARS42123_RS16155 or ECARS42123_RS19200

27. isopentadecanoyl-cardiolipin synthase (CLPNSI15), EC 2.7.8.-
   2 Phosphatidylglycerol (13-methyltetradecanoyl, iso-C15) <-> cardiolipin (13-methyl-tetradecanoyl, iso-C15) + Glycerol  (cytosol)
   Genes: ECARS42123_RS19200 or ECARS42123_RS16155

28. isohexadecanoyl-cardiolipin synthase (CLPNSI16), EC 2.7.8.-
   2 Phosphatidylglycerol (14-methylpentadecanoyl, iso-C16) <-> cardiolipin (14-methyl-pentadecanoyl, iso-C16) + Glycerol  (cytosol)
   Genes: ECARS42123_RS19200 or ECARS42123_RS16155

29. isoheptadecanoyl-cardiolipin synthase (CLPNSI17), EC 2.7.8.-
   2 Phosphatidylglycerol (15-methyl-hexadecanoyl, iso-C17) <-> cardiolipin (15-methyl-hexadecanoyl, iso-C17) + Glycerol  (cytosol)
   Genes: ECARS42123_RS19200 or ECARS42123_RS16155

30. Glycerol dehydrogenase (GLYCDx), EC 1.1.1.6
   Glycerol + NAD+ -> glycerone + H+ + NADH  (cytosol)
   Genes: (ECARS42123_RS02835 or ECARS42123_RS20085 or WP_000373990.1) or (WP_000373990.1 or ECARS42123_RS02835 or ECARS42123_RS20085)

31. Glycerol Kinase (GLYK), EC 2.7.1.30
   ATP + Glycerol -> ADP + Glycerol 3-phosphate + H+  (cytosol)
   Genes: ECARS42123_RS02955 or WP_000136804.1

32. glycerol-3-phosphate acyltransferase (C12:0) (G3PAT120), EC 2.3.1.15
   Dodecanoyl-ACP (n-C12:0ACP) + Glycerol 3-phosphate -> 1-acyl-sn-glycerol 3-phosphate(2-) + acyl carrier protein  (cytosol)
   Genes: (WP_001272795.1 or ECARS42123_RS02365) or (ECARS42123_RS07015 and ECARS42123_RS16835)

33. 1-tetradecanoyl-sn-glycerol 3-phosphate O-acyltransferase (n-C12:0) (AGPAT120), EC 2.3.1.51
   1-acyl-sn-glycerol 3-phosphate(2-) + Dodecanoyl-ACP (n-C12:0ACP) -> acyl carrier protein + 1,2-didodecanoyl-sn-glycerol 3-phosphate  (cytosol)
   Genes: ECARS42123_RS07240 or WP_000965712.1

34. CDP-diacylglycerol synthetase (n-C12:0) (DASYN120), EC 2.7.7.41
   CTP + H+ + 1,2-didodecanoyl-sn-glycerol 3-phosphate -> CDP-1,2-didodecanoylglycerol + Diphosphate  (cytosol)
   Genes: WP_000922439.1 or ECARS42123_RS21900

35. CDP-Diacylglycerol pyrophostatase (n-C12:0) (CDAPPA120), EC 3.6.1.26
   CDP-1,2-didodecanoylglycerol + H2O -> CMP + 2 H+ + 1,2-didodecanoyl-sn-glycerol 3-phosphate  (cytosol)
   Genes: WP_001298413.1 or ECARS42123_RS02990

36. Phosphatidylglycerol synthase (n-C12:0) (PGSA120), EC 2.7.8.5
   CDP-1,2-didodecanoylglycerol + Glycerol 3-phosphate -> CMP + H+ + Phosphatidylglycerophosphate (didodecanoyl, n-C12:0)  (cytosol)
   Genes: WP_001160187.1 or ECARS42123_RS12925

37. phosphatidylglycerol phosphate phosphatase (n-C14:0) (PGPP120), EC 3.1.3.27
   H2O + Phosphatidylglycerophosphate (didodecanoyl, n-C12:0) -> Phosphatidylglycerol (didodecanoyl, n-C12:0) + phosphate  (cytosol)
   Genes: (WP_000154049.1 or ECARS42123_RS20795) or (ECARS42123_RS16020 or WP_001256554.1)

38. Phosphatidylserine syntase (n-C12:0) (PSSA120), EC 2.7.8.8
   CDP-1,2-didodecanoylglycerol + L-serine -> CMP + H+ + phosphatidylserine (didodecanoyl, n-C12:0)  (cytosol)
   Genes: ECARS42123_RS09265

39. Phosphatidylserine decarboxylase (n-C12:0) (PSD120), EC 4.1.1.65
   H+ + phosphatidylserine (didodecanoyl, n-C12:0) -> CO2 + phosphatidylethanolamine (didodecanoyl, n-C12:0)  (cytosol)
   Genes: ECARS42123_RS01710

40. Lysophospholipase L1 (2-acylglycerophosphotidate, n-C12:0) (LPLIPAL1A120), EC 3.1.1.5
   1-acyl-sn-glycerol 3-phosphate(2-) + H2O -> laurate + Glycerol 3-phosphate + H+  (cytosol)
   Genes: WP_000487667.1 or ECARS42123_RS03400

41. glycerol-3-phosphate acyltransferase (C14:0) (G3PAT140), EC 2.3.1.15
   Glycerol 3-phosphate + Myristoyl-ACP (n-C14:0ACP) -> 1-tetradecanoyl-sn-glycerol 3-phosphate + acyl carrier protein  (cytosol)
   Genes: (ECARS42123_RS02365 or WP_001272795.1) or (ECARS42123_RS16835 and ECARS42123_RS07015)

42. 1-tetradecanoyl-sn-glycerol 3-phosphate O-acyltransferase (n-C14:0) (AGPAT140), EC 2.3.1.51
   1-tetradecanoyl-sn-glycerol 3-phosphate + Myristoyl-ACP (n-C14:0ACP) -> acyl carrier protein + 1,2-ditetradecanoyl-sn-glycerol 3-phosphate  (cytosol)
   Genes: ECARS42123_RS07240 or WP_000965712.1

43. Lysophospholipase L1 (2-acylglycerophosphotidate, n-C14:0) (LPLIPAL1A140), EC 3.1.1.5
   1-tetradecanoyl-sn-glycerol 3-phosphate + H2O -> Glycerol 3-phosphate + H+ + tetradecanoate (n-C14:0)  (cytosol)
   Genes: WP_000487667.1 or ECARS42123_RS03400

44. glycerol-3-phosphate acyltransferase (C14:1) (G3PAT141), EC 2.3.1.15
   Glycerol 3-phosphate + cis-tetradec-7-enoyl-[acyl-carrier protein] (n-C14:1) -> 1-tetradec-7-enoyl-sn-glycerol 3-phosphate + acyl carrier protein  (cytosol)
   Genes: (ECARS42123_RS02365 or WP_001272795.1) or (ECARS42123_RS07015 and ECARS42123_RS16835)

45. 1-tetradec-7-enoyl-sn-glycerol 3-phosphate O-acyltransferase (n-C14:1) (AGPAT141), EC 2.3.1.51
   1-tetradec-7-enoyl-sn-glycerol 3-phosphate + cis-tetradec-7-enoyl-[acyl-carrier protein] (n-C14:1) -> acyl carrier protein + 1,2-ditetradec-7-enoyl-sn-glycerol 3-phosphate  (cytosol)
   Genes: ECARS42123_RS07240 or WP_000965712.1

46. CDP-diacylglycerol synthetase (n-C14:1) (DASYN141), EC 2.7.7.41
   CTP + H+ + 1,2-ditetradec-7-enoyl-sn-glycerol 3-phosphate -> CDP-1,2-ditetradec-7-enoylglycerol + Diphosphate  (cytosol)
   Genes: ECARS42123_RS21900 or WP_000922439.1

47. CDP-Diacylglycerol pyrophostatase (n-C14:1) (CDAPPA141), EC 3.6.1.26
   CDP-1,2-ditetradec-7-enoylglycerol + H2O -> CMP + 2 H+ + 1,2-ditetradec-7-enoyl-sn-glycerol 3-phosphate  (cytosol)
   Genes: WP_001298413.1 or ECARS42123_RS02990

48. Phosphatidylglycerol synthase (n-C14:1) (PGSA141), EC 2.7.8.5
   CDP-1,2-ditetradec-7-enoylglycerol + Glycerol 3-phosphate -> CMP + H+ + Phosphatidylglycerophosphate (ditetradec-7-enoyl, n-C14:1)  (cytosol)
   Genes: ECARS42123_RS12925 or WP_001160187.1

49. phosphatidylglycerol phosphate phosphatase (n-C14:1) (PGPP141), EC 3.1.3.27
   H2O + Phosphatidylglycerophosphate (ditetradec-7-enoyl, n-C14:1) -> Phosphatidylglycerol (ditetradec-7-enoyl, n-C14:1) + phosphate  (cytosol)
   Genes: (WP_000154049.1 or ECARS42123_RS20795) or (WP_001256554.1 or ECARS42123_RS16020)

50. Phosphatidylserine syntase (n-C14:1) (PSSA141), EC 2.7.8.8
   CDP-1,2-ditetradec-7-enoylglycerol + L-serine -> CMP + H+ + phosphatidylserine (ditetradec-7-enoyl, n-C14:1)  (cytosol)
   Genes: ECARS42123_RS09265

51. Phosphatidylserine decarboxylase (n-C14:1) (PSD141), EC 4.1.1.65
   H+ + phosphatidylserine (ditetradec-7-enoyl, n-C14:1) -> CO2 + phosphatidylethanolamine (ditetradec-7-enoyl, n-C14:1)  (cytosol)
   Genes: ECARS42123_RS01710

52. Lysophospholipase L1 (2-acylglycerophosphotidate, n-C14:1) (LPLIPAL1A141), EC 3.1.1.5
   1-tetradec-7-enoyl-sn-glycerol 3-phosphate + H2O -> Glycerol 3-phosphate + H+ + tetradecenoate (n-C14:1)  (cytosol)
   Genes: WP_000487667.1 or ECARS42123_RS03400

53. glycerol-3-phosphate acyltransferase (C16:0) (G3PAT160), EC 2.3.1.15
   Glycerol 3-phosphate + Palmitoyl-ACP (n-C16:0ACP) -> 1-hexadecanoyl-sn-glycerol 3-phosphate + acyl carrier protein  (cytosol)
   Genes: (WP_001272795.1 or ECARS42123_RS02365) or (ECARS42123_RS07015 and ECARS42123_RS16835)

54. palmitoyl-1-acylglycerol-3-phosphate O-acyltransferase (ACOAAGPAT160), EC 2.3.1.51
   1-hexadecanoyl-sn-glycerol 3-phosphate + Palmitoyl-CoA (n-C16:0CoA) -> CoA + 1,2-dihexadecanoyl-sn-glycerol 3-phosphate  (cytosol)
   Genes: WP_000965712.1 or ECARS42123_RS07240

55. CDP-diacylglycerol synthetase (n-C16:0) (DASYN160), EC 2.7.7.41
   CTP + H+ + 1,2-dihexadecanoyl-sn-glycerol 3-phosphate -> CDP-1,2-dihexadecanoylglycerol + Diphosphate  (cytosol)
   Genes: WP_000922439.1 or ECARS42123_RS21900

56. CDP-Diacylglycerol pyrophostatase (n-C16:0) (CDAPPA160), EC 3.6.1.26
   CDP-1,2-dihexadecanoylglycerol + H2O -> CMP + 2 H+ + 1,2-dihexadecanoyl-sn-glycerol 3-phosphate  (cytosol)
   Genes: ECARS42123_RS02990 or WP_001298413.1

57. Phosphatidylglycerol synthase (n-C16:0) (PGSA160), EC 2.7.8.5
   CDP-1,2-dihexadecanoylglycerol + Glycerol 3-phosphate -> CMP + H+ + Phosphatidylglycerophosphate (dihexadecanoyl, n-C16:0)  (cytosol)
   Genes: WP_001160187.1 or ECARS42123_RS12925

58. phosphatidylglycerol phosphate phosphatase (n-C16:0) (PGPP160), EC 3.1.3.27
   H2O + Phosphatidylglycerophosphate (dihexadecanoyl, n-C16:0) -> Phosphatidylglycerol (dihexadecanoyl, n-C16:0) + phosphate  (cytosol)
   Genes: (ECARS42123_RS20795 or WP_000154049.1) or (WP_001256554.1 or ECARS42123_RS16020)

59. Phosphatidylserine syntase (n-C16:0) (PSSA160), EC 2.7.8.8
   CDP-1,2-dihexadecanoylglycerol + L-serine -> CMP + H+ + phosphatidylserine (dihexadecanoyl, n-C16:0)  (cytosol)
   Genes: ECARS42123_RS09265

60. Phosphatidylserine decarboxylase (n-C16:0) (PSD160), EC 4.1.1.65
   H+ + phosphatidylserine (dihexadecanoyl, n-C16:0) -> CO2 + phosphatidylethanolamine (dihexadecanoyl, n-C16:0)  (cytosol)
   Genes: ECARS42123_RS01710

61. 1-hexadecanoyl-sn-glycerol 3-phosphate O-acyltransferase (n-C16:0) (AGPAT160), EC 2.3.1.51
   1-hexadecanoyl-sn-glycerol 3-phosphate + Palmitoyl-ACP (n-C16:0ACP) -> acyl carrier protein + 1,2-dihexadecanoyl-sn-glycerol 3-phosphate  (cytosol)
   Genes: ECARS42123_RS07240 or WP_000965712.1

62. Lysophospholipase L1 (2-acylglycerophosphotidate, n-C16:0) (LPLIPAL1A160), EC 3.1.1.5
   1-hexadecanoyl-sn-glycerol 3-phosphate + H2O -> Glycerol 3-phosphate + H+ + Hexadecanoate (n-C16:0)  (cytosol)
   Genes: WP_000487667.1 or ECARS42123_RS03400

63. glycerol-3-phosphate acyltransferase (C16:1) (G3PAT161), EC 2.3.1.15
   Glycerol 3-phosphate + cis-hexadec-9-enoyl-[acyl-carrier protein] (n-C16:1) -> 1-hexadec-9-enoyl-sn-glycerol 3-phosphate + acyl carrier protein  (cytosol)
   Genes: (ECARS42123_RS02365 or WP_001272795.1) or (ECARS42123_RS07015 and ECARS42123_RS16835)

64. 1-hexadec-7-enoyl-sn-glycerol 3-phosphate O-acyltransferase (n-C16:1) (AGPAT161), EC 2.3.1.51
   1-hexadec-9-enoyl-sn-glycerol 3-phosphate + cis-hexadec-9-enoyl-[acyl-carrier protein] (n-C16:1) -> acyl carrier protein + 1,2-dihexadec-9-enoyl-sn-glycerol 3-phosphate  (cytosol)
   Genes: ECARS42123_RS07240 or WP_000965712.1

65. CDP-diacylglycerol synthetase (n-C16:1) (DASYN161), EC 2.7.7.41
   CTP + H+ + 1,2-dihexadec-9-enoyl-sn-glycerol 3-phosphate -> CDP-1,2-dihexadec-9-enoylglycerol + Diphosphate  (cytosol)
   Genes: ECARS42123_RS21900 or WP_000922439.1

66. CDP-Diacylglycerol pyrophostatase (n-C16:1) (CDAPPA161), EC 3.6.1.26
   CDP-1,2-dihexadec-9-enoylglycerol + H2O -> CMP + 2 H+ + 1,2-dihexadec-9-enoyl-sn-glycerol 3-phosphate  (cytosol)
   Genes: WP_001298413.1 or ECARS42123_RS02990

67. Phosphatidylglycerol synthase (n-C16:1) (PGSA161), EC 2.7.8.5
   CDP-1,2-dihexadec-9-enoylglycerol + Glycerol 3-phosphate -> CMP + H+ + Phosphatidylglycerophosphate (dihexadec-9-enoyl, n-C16:1)  (cytosol)
   Genes: WP_001160187.1 or ECARS42123_RS12925

68. phosphatidylglycerol phosphate phosphatase (n-C16:1) (PGPP161), EC 3.1.3.27
   H2O + Phosphatidylglycerophosphate (dihexadec-9-enoyl, n-C16:1) -> Phosphatidylglycerol (dihexadec-9-enoyl, n-C16:1) + phosphate  (cytosol)
   Genes: (ECARS42123_RS20795 or WP_000154049.1) or (WP_001256554.1 or ECARS42123_RS16020)

69. Phosphatidylserine syntase (n-C16:1) (PSSA161), EC 2.7.8.8
   CDP-1,2-dihexadec-9-enoylglycerol + L-serine -> CMP + H+ + phosphatidylserine (dihexadec-9-enoyl, n-C16:1)  (cytosol)
   Genes: ECARS42123_RS09265

70. Phosphatidylserine decarboxylase (n-C16:1) (PSD161), EC 4.1.1.65
   H+ + phosphatidylserine (dihexadec-9-enoyl, n-C16:1) -> CO2 + phosphatidylethanolamine (dihexadec-9enoyl, n-C16:1)  (cytosol)
   Genes: ECARS42123_RS01710

71. Lysophospholipase L1 (2-acylglycerophosphotidate, n-C16:1) (LPLIPAL1A161), EC 3.1.1.5
   1-hexadec-9-enoyl-sn-glycerol 3-phosphate + H2O -> Glycerol 3-phosphate + H+ + Hexadecenoate (n-C16:1)  (cytosol)
   Genes: ECARS42123_RS03400 or WP_000487667.1

72. glycerol-3-phosphate acyltransferase (C18:0) (G3PAT180), EC 2.3.1.15
   Glycerol 3-phosphate + Octadecanoyl-ACP (n-C18:0ACP) -> 1-octadecanoyl-sn-glycerol 3-phosphate + acyl carrier protein  (cytosol)
   Genes: (WP_001272795.1 or ECARS42123_RS02365) or (ECARS42123_RS07015 and ECARS42123_RS16835)

73. stearoyl-1-acylglycerol-3-phosphate O-acyltransferase (ACOAAGPAT180), EC 2.3.1.51
   1-octadecanoyl-sn-glycerol 3-phosphate + Stearoyl-CoA (n-C18:0CoA) -> CoA + 1,2-dioctadecanoyl-sn-glycerol 3-phosphate  (cytosol)
   Genes: ECARS42123_RS07240 or WP_000965712.1

74. CDP-diacylglycerol synthetase (n-C18:0) (DASYN180), EC 2.7.7.41
   CTP + H+ + 1,2-dioctadecanoyl-sn-glycerol 3-phosphate -> CDP-1,2-dioctadecanoylglycerol + Diphosphate  (cytosol)
   Genes: WP_000922439.1 or ECARS42123_RS21900

75. CDP-Diacylglycerol pyrophostatase (n-C18:0) (CDAPPA180), EC 3.6.1.26
   CDP-1,2-dioctadecanoylglycerol + H2O -> CMP + 2 H+ + 1,2-dioctadecanoyl-sn-glycerol 3-phosphate  (cytosol)
   Genes: WP_001298413.1 or ECARS42123_RS02990

76. Phosphatidylglycerol synthase (n-C18:0) (PGSA180), EC 2.7.8.5
   CDP-1,2-dioctadecanoylglycerol + Glycerol 3-phosphate -> CMP + H+ + Phosphatidylglycerophosphate (dioctadecanoyl, n-C18:0)  (cytosol)
   Genes: ECARS42123_RS12925 or WP_001160187.1

77. phosphatidylglycerol phosphate phosphatase (n-C18:0) (PGPP180), EC 3.1.3.27
   H2O + Phosphatidylglycerophosphate (dioctadecanoyl, n-C18:0) -> Phosphatidylglycerol (dioctadecanoyl, n-C18:0) + phosphate  (cytosol)
   Genes: (ECARS42123_RS20795 or WP_000154049.1) or (WP_001256554.1 or ECARS42123_RS16020)

78. Phosphatidylserine syntase (n-C18:0) (PSSA180), EC 2.7.8.8
   CDP-1,2-dioctadecanoylglycerol + L-serine -> CMP + H+ + phosphatidylserine (dioctadecanoyl, n-C18:0)  (cytosol)
   Genes: ECARS42123_RS09265

79. Phosphatidylserine decarboxylase (n-C18:0) (PSD180), EC 4.1.1.65
   H+ + phosphatidylserine (dioctadecanoyl, n-C18:0) -> CO2 + phosphatidylethanolamine (dioctadecanoyl, n-C18:0)  (cytosol)
   Genes: ECARS42123_RS01710

80. 1-octadecanoyl-sn-glycerol 3-phosphate O-acyltransferase (n-C18:0) (AGPAT180), EC 2.3.1.51
   1-octadecanoyl-sn-glycerol 3-phosphate + Octadecanoyl-ACP (n-C18:0ACP) -> acyl carrier protein + 1,2-dioctadecanoyl-sn-glycerol 3-phosphate  (cytosol)
   Genes: WP_000965712.1 or ECARS42123_RS07240

81. Lysophospholipase L1 (2-acylglycerophosphotidate, n-C18:0) (LPLIPAL1A180), EC 3.1.1.5
   1-octadecanoyl-sn-glycerol 3-phosphate + H2O -> Glycerol 3-phosphate + H+ + octadecanoate (n-C18:0)  (cytosol)
   Genes: WP_000487667.1 or ECARS42123_RS03400

82. glycerol-3-phosphate acyltransferase (C18:1) (G3PAT181), EC 2.3.1.15
   Glycerol 3-phosphate + cis-octadec-11-enoyl-[acyl-carrier protein] (n-C18:1) -> 1-octadec-11-enoyl-sn-glycerol 3-phosphate + acyl carrier protein  (cytosol)
   Genes: (ECARS42123_RS02365 or WP_001272795.1) or (ECARS42123_RS07015 and ECARS42123_RS16835)

83. 1-octadec-7-enoyl-sn-glycerol 3-phosphate O-acyltransferase (n-C18:1) (AGPAT181), EC 2.3.1.51
   1-octadec-11-enoyl-sn-glycerol 3-phosphate + cis-octadec-11-enoyl-[acyl-carrier protein] (n-C18:1) -> acyl carrier protein + 1,2-dioctadec-11-enoyl-sn-glycerol 3-phosphate  (cytosol)
   Genes: ECARS42123_RS07240 or WP_000965712.1

84. CDP-diacylglycerol synthetase (n-C18:1) (DASYN181), EC 2.7.7.41
   CTP + H+ + 1,2-dioctadec-11-enoyl-sn-glycerol 3-phosphate -> CDP-1,2-dioctadec-11-enoylglycerol + Diphosphate  (cytosol)
   Genes: ECARS42123_RS21900 or WP_000922439.1

85. CDP-Diacylglycerol pyrophostatase (n-C18:1) (CDAPPA181), EC 3.6.1.26
   CDP-1,2-dioctadec-11-enoylglycerol + H2O -> CMP + 2 H+ + 1,2-dioctadec-11-enoyl-sn-glycerol 3-phosphate  (cytosol)
   Genes: WP_001298413.1 or ECARS42123_RS02990

86. Phosphatidylglycerol synthase (n-C18:1) (PGSA181), EC 2.7.8.5
   CDP-1,2-dioctadec-11-enoylglycerol + Glycerol 3-phosphate -> CMP + H+ + Phosphatidylglycerophosphate (dioctadec-11-enoyl, n-C18:1)  (cytosol)
   Genes: ECARS42123_RS12925 or WP_001160187.1

87. phosphatidylglycerol phosphate phosphatase (n-C18:1) (PGPP181), EC 3.1.3.27
   H2O + Phosphatidylglycerophosphate (dioctadec-11-enoyl, n-C18:1) -> Phosphatidylglycerol (dioctadec-11-enoyl, n-C18:1) + phosphate  (cytosol)
   Genes: (ECARS42123_RS20795 or WP_000154049.1) or (ECARS42123_RS16020 or WP_001256554.1)

88. Phosphatidylserine syntase (n-C18:1) (PSSA181), EC 2.7.8.8
   CDP-1,2-dioctadec-11-enoylglycerol + L-serine -> CMP + H+ + phosphatidylserine (dioctadec-11-enoyl, n-C18:1)  (cytosol)
   Genes: ECARS42123_RS09265

89. Phosphatidylserine decarboxylase (n-C18:1) (PSD181), EC 4.1.1.65
   H+ + phosphatidylserine (dioctadec-11-enoyl, n-C18:1) -> CO2 + phosphatidylethanolamine (dioctadec-11-enoyl, n-C18:1)  (cytosol)
   Genes: ECARS42123_RS01710

90. Lysophospholipase L1 (2-acylglycerophosphotidate, n-C18:1) (LPLIPAL1A181), EC 3.1.1.5
   1-octadec-11-enoyl-sn-glycerol 3-phosphate + H2O -> Glycerol 3-phosphate + H+ + octadecenoate (n-C18:1)  (cytosol)
   Genes: ECARS42123_RS03400 or WP_000487667.1

91. anteisopentadecanoyl-glycerol-3-phosphate O-acyltransferase (G3PATAI15), EC 2.3.1.15
   fa4coa,Anteiso-C15:0 CoA Anteisopentadecanoyl-CoA + Glycerol 3-phosphate + H+ -> 1-anteisopentadecanoyl-sn-glycerol 3-phosphate (12-methyl-tetradecanoyl, anteiso-C15) + CoA  (cytosol)
   Genes: (ECARS42123_RS02365 or WP_001272795.1) or (ECARS42123_RS07015 and ECARS42123_RS16835)

92. anteisopentadecanoyl-1-acylglycerol-3-phosphate O-acyltransferase (ACOAAGPATAI15), EC 2.3.1.51
   1-anteisopentadecanoyl-sn-glycerol 3-phosphate (12-methyl-tetradecanoyl, anteiso-C15) + fa4coa,Anteiso-C15:0 CoA Anteisopentadecanoyl-CoA -> CoA + H+ + 1,2-dianteisopentadecanoyl-sn-glycerol 3-phosphate (12-methyl-tetradecanoyl, anteiso-C15)  (cytosol)
   Genes: ECARS42123_RS07240 or WP_000965712.1

93. anteisopentadecanoyl-phosphatidate cytidylyltransferase (DASYNAI15), EC 2.7.7.41
   CTP + H+ + 1,2-dianteisopentadecanoyl-sn-glycerol 3-phosphate (12-methyl-tetradecanoyl, anteiso-C15) -> CDP-1,2-dianteisopentadecanoylglycerol (12-methyl-tetradecanoyl, anteiso-C15) + Diphosphate  (cytosol)
   Genes: ECARS42123_RS21900 or WP_000922439.1

94. anteisopentadecanoyl-CDPdiacylglycerolsn-glycerol-3-phosphate 3-phosphatidyltransferase (PGSAAI15), EC 2.7.8.5
   CDP-1,2-dianteisopentadecanoylglycerol (12-methyl-tetradecanoyl, anteiso-C15) + Glycerol 3-phosphate -> CMP + H+ + Phosphatidylglycerophosphate (12-methyl-tetradecanoyl, anteiso-C15)  (cytosol)
   Genes: WP_001160187.1 or ECARS42123_RS12925

95. anteisopentadecanoyl-Phosphatidylglycerophosphate phosphohydrolase (PGPPAI15), EC 3.1.3.27
   H2O + Phosphatidylglycerophosphate (12-methyl-tetradecanoyl, anteiso-C15) -> Phosphatidylglycerol (12-methyl-tetradecanoyl, anteiso-C15) + phosphate  (cytosol)
   Genes: (WP_000154049.1 or ECARS42123_RS20795) or (ECARS42123_RS16020 or WP_001256554.1)

96. anteisopentadecanoyl-CDPdiacylglycerol-serine O-phosphatidyltransferase (PSSAAI15), EC 2.7.8.8
   CDP-1,2-dianteisopentadecanoylglycerol (12-methyl-tetradecanoyl, anteiso-C15) + L-serine -> CMP + H+ + Phosphatidylserine (12-methyl-tetradecanoyl, anteiso-C15)  (cytosol)
   Genes: ECARS42123_RS09265

97. anteisopentadecanoyl-phosphatidylserine decarboxylase (PSDAI15), EC 4.1.1.65
   H+ + Phosphatidylserine (12-methyl-tetradecanoyl, anteiso-C15) -> CO2 + Phosphatidylethanolamine (12-methyl-tetradecanoyl, anteiso-C15)  (cytosol)
   Genes: ECARS42123_RS01710

98. anteisoheptadecanoyl-glycerol-3-phosphate O-acyltransferase (G3PATAI17), EC 2.3.1.15
   fa12coa,Anteiso-C17:0 CoA Anteisoheptadecanoyl-CoA + Glycerol 3-phosphate -> 1-anteisoheptadecanoyl-sn-glycerol 3-phosphate (14-methyl-hexadecanoyl, anteiso-C17) + CoA  (cytosol)
   Genes: (ECARS42123_RS02365 or WP_001272795.1) or (ECARS42123_RS16835 and ECARS42123_RS07015)

99. anteisoheptadecanoyl-1-acylglycerol-3-phosphate O-acyltransferase (ACOAAGPATAI17), EC 2.3.1.51
   1-anteisoheptadecanoyl-sn-glycerol 3-phosphate (14-methyl-hexadecanoyl, anteiso-C17) + fa12coa,Anteiso-C17:0 CoA Anteisoheptadecanoyl-CoA -> CoA + 1,2-dianteisoheptadecanoyl-sn-glycerol 3-phosphate (14-methyl-hexadecanoyl, anteiso-C17)  (cytosol)
   Genes: ECARS42123_RS07240 or WP_000965712.1

100. anteisoheptadecanoyl-phosphatidate cytidylyltransferase (DASYNAI17), EC 2.7.7.41
   CTP + H+ + 1,2-dianteisoheptadecanoyl-sn-glycerol 3-phosphate (14-methyl-hexadecanoyl, anteiso-C17) -> CDP-1,2-dianteisoheptadecanoylglycerol (14-methyl-hexadecanoyl, anteiso-C17) + Diphosphate  (cytosol)
   Genes: ECARS42123_RS21900 or WP_000922439.1

101. anteisoheptadecanoyl-CDPdiacylglycerolsn-glycerol-3-phosphate 3-phosphatidyltransferase (PGSAAI17), EC 2.7.8.5
   CDP-1,2-dianteisoheptadecanoylglycerol (14-methyl-hexadecanoyl, anteiso-C17) + Glycerol 3-phosphate -> CMP + H+ + Phosphatidylglycerophosphate (14-methyl-hexadecanoyl, anteiso-C17)  (cytosol)
   Genes: WP_001160187.1 or ECARS42123_RS12925

102. anteisoheptadecanoyl-Phosphatidylglycerophosphate phosphohydrolase (PGPPAI17), EC 3.1.3.27
   H2O + Phosphatidylglycerophosphate (14-methyl-hexadecanoyl, anteiso-C17) -> Phosphatidylglycerol (14-methyl-hexadecanoyl, anteiso-C17) + phosphate  (cytosol)
   Genes: (WP_000154049.1 or ECARS42123_RS20795) or (WP_001256554.1 or ECARS42123_RS16020)

103. anteisoheptadecanoyl-CDPdiacylglycerol-serine O-phosphatidyltransferase (PSSAAI17), EC 2.7.8.8
   CDP-1,2-dianteisoheptadecanoylglycerol (14-methyl-hexadecanoyl, anteiso-C17) + L-serine -> CMP + H+ + Phosphatidylserine (14-methyl-hexadecanoyl, anteiso-C17)  (cytosol)
   Genes: ECARS42123_RS09265

104. anteisoheptadecanoyl-phosphatidylserine decarboxylase (PSDAI17), EC 4.1.1.65
   H+ + Phosphatidylserine (14-methyl-hexadecanoyl, anteiso-C17) -> CO2 + Phosphatidylethanolamine (14-methyl-hexadecanoyl, anteiso-C17)  (cytosol)
   Genes: ECARS42123_RS01710